One subsystem of Phenylobacterium-zucineum (paromita98/RECONSTRUCTION-OF-GENOME-SCALE-METABOLIC-MODEL), a genome-scale metabolic model of Phenylobacterium zucineum: 5 reactions and 2 genes.

- H2O + Trehalose 6-phosphate => D-Glucose + D-glucose-6-phosphate in the cytosol. alpha,alpha-Trehalose-6-phosphate phosphoglucohydrolase (EC 3.2.1.93), encoded by NC_011144_1_3567905_3569470.
- D-Glucose + ATP => H+ + ADP + D-glucose-6-phosphate in the cytosol. ATP:D-glucose 6-phosphotransferase (EC 2.7.1.1, 2.7.1.2), encoded by NC_011144_1_3685032_3684079.
- H2O + Trehalose 6-phosphate => beta-D-Glucose + beta-D-Glucose 6-phosphate in the cytosol. R06113 (EC 3.2.1.93), encoded by NC_011144_1_3567905_3569470.
- beta-D-Glucose + ATP => H+ + ADP + beta-D-Glucose 6-phosphate in the cytosol. ATP:beta-D-glucose 6-phosphotransferase (EC 2.7.1.1, 2.7.1.2), encoded by NC_011144_1_3685032_3684079.
- ATP + ALPHA-D-GLUCOSE => H+ + ADP + 6-O-phosphonato-alpha-D-glucopyranose in the cytosol. ATP:alpha-D-glucose 6-phosphotransferase (EC 2.7.1.1, 2.7.1.2), encoded by NC_011144_1_3685032_3684079.

Subsystem: trehalose degradation I (low osmolarity)